Path2Models BMID000000140924: Folate biosynthesis
Organism: Thermoanaerobacter italicus (strain DSM 9252 / Ab9)
19 reactions and 13 genes.
The model assigns no subsystems; reactions are grouped by the KEGG pathway of their KEGG reaction, so a group may be only a fragment of its pathway. Arrows are two-way because the pipeline did not curate directions.

1. 7,8-dihydropteroate:L-glutamate ligase (ADP-forming), EC 6.3.2.12, 6.3.2.17
   H(+) + dihydrofolate(2-) + ADP + phosphate <-> ATP + L-glutamate + 7,8-dihydropteroate  (intracellular)
   Genes: Thit_0737 or MetaCyc_GHTM_766_MONOMER

2. 2-amino-4-hydroxy-6-hydroxymethyl-7,8-dihydropteridine-diphosphate:4-aminobenzoate 2-amino-4-hydroxydihydropteridine-6-methenyltransferase, EC 2.5.1.15
   2-Amino-4-hydroxy-6-hydroxymethyl-7,8-dihydropteridine diphosphate + 4-aminobenzoate <-> diphosphate(3-) + 7,8-dihydropteroate  (intracellular)
   Genes: Thit_2038 or MetaCyc_GHTM_2106_MONOMER

3. 2-amino-4-hydroxy-6-hydroxymethyl-7,8-dihydropteridine:4-aminobenzoate 2-amino-4-hydroxydihydropteridine-6-methenyltransferase, EC 2.5.1.15
   H2O + 7,8-dihydropteroate <-> 4-aminobenzoate + 2-amino-6-(hydroxymethyl)-7,8-dihydropteridin-4-ol  (intracellular)
   Genes: Thit_2038

4. ATP:2-amino-4-hydroxy-6-hydroxymethyl-7,8-dihydropteridine 6'-pyrophosphotransferase, EC 2.7.6.3
   H(+) + 2-Amino-4-hydroxy-6-hydroxymethyl-7,8-dihydropteridine diphosphate + AMP <-> ATP + 2-amino-6-(hydroxymethyl)-7,8-dihydropteridin-4-ol  (intracellular)
   Genes: Thit_2037 or MetaCyc_GHTM_2105_MONOMER

5. 2-amino-4-hydroxy-6-(D-erythro-1,2,3-trihydroxypropyl)-7,8-dihydropteridine glycolaldehyde-lyase, EC 4.1.2.25
   7,8-dihydroneopterin <-> glycolaldehyde + 2-amino-6-(hydroxymethyl)-7,8-dihydropteridin-4-ol  (intracellular)
   Genes: MetaCyc_GHTM_2106_MONOMER

6. 4-amino-4-deoxychorismate pyruvate-lyase, EC 4.1.3.38
   H(+) + pyruvate + 4-aminobenzoate <-> 4-amino-4-deoxychorismate(1-)  (intracellular)
   Genes: MetaCyc_GHTM_1086_MONOMER

7. chorismate:L-glutamine aminotransferase, EC 2.6.1.85
   chorismate(2-) + L-glutamine zwitterion <-> 4-amino-4-deoxychorismate(1-) + L-glutamate  (intracellular)
   Genes: MetaCyc_GHTM_1470_MONOMER

8. Tetrahydrofolyl-[Glu](n):L-glutamate gamma-ligase (ADP-forming), EC 6.3.2.17
   Tetrahydrofolyl-[Glu](n) + ATP + L-glutamate <-> Tetrahydrofolyl-[Glu](n) + ADP + phosphate  (intracellular)
   Genes: Thit_0737

9. Tetrahydrofolate:L-glutamate gamma-ligase (ADP-forming), EC 6.3.2.17
   ATP + (6S)-5,6,7,8-tetrahydrofolate + L-glutamate <-> a tetrahydrofolate-glutamate + ADP + phosphate  (intracellular)
   Genes: Thit_0737

10. R04638, EC 3.6.1.-, 3.6.1.n4
   H2O + 7,8-dihydroneopterin 3'-triphosphate(4-) <-> H(+) + diphosphate(3-) + 7,8-dihydroneopterin 3'-phosphate(2-)  (intracellular)

11. R04621, EC 3.6.1.-
   phosphate + 7,8-dihydroneopterin <-> 7,8-dihydroneopterin 3'-phosphate(2-) + H2O  (intracellular)

12. GTP 8,9-hydrolase, EC 3.5.4.16
   H(+) + H2O + GTP <-> Formamidopyrimidine nucleoside triphosphate  (intracellular)
   Genes: Thit_2039

13. formamidopyrimidine nucleoside triphosphate amidohydrolase, EC 3.5.4.16
   H2O + Formamidopyrimidine nucleoside triphosphate <-> 2 H(+) + formate + triaminopyrimidine triphosphate  (intracellular)
   Genes: Thit_2039

14. 2,5-Diaminopyrimidine nucleoside triphosphate mutase, EC 3.5.4.16
   H(+) + triaminopyrimidine triphosphate <-> 2,5-Diamino-6-(5'-triphosphoryl-3',4'-trihydroxy-2'-oxopentyl)- amino-4-oxopyrimidine  (intracellular)
   Genes: Thit_2039

15. 2-Amino-4-hydroxy-6-(erythro-1,2,3-trihydroxypropyl) dihydropteridine triphosphate hydrolase, EC 3.5.4.16
   H(+) + H2O + 7,8-dihydroneopterin 3'-triphosphate(4-) <-> 2,5-Diamino-6-(5'-triphosphoryl-3',4'-trihydroxy-2'-oxopentyl)- amino-4-oxopyrimidine  (intracellular)
   Genes: Thit_2039

16. 7-aminomethyl-7-carbaguanine:NADP+ oxidoreductase, EC 1.7.1.13
   3 H(+) + 7-cyano-7-deazaguanine + 2 NADPH <-> 7-ammoniomethyl-7-deazaguanine + 2 NADP(+)  (intracellular)
   Genes: Thit_0848 or MetaCyc_GHTM_879_MONOMER

17. 5,6,7,8-tetrahydrofolate:NADP+ oxidoreductase, EC 1.5.1.3
   H(+) + dihydrofolate(2-) + NADPH <-> NADP(+) + (6S)-5,6,7,8-tetrahydrofolate  (intracellular)
   Genes: MetaCyc_GHTM_1317_MONOMER

18. 2-amino-4-hydroxy-6-(erythro-1,2,3-trihydroxypropyl) dihydropteridine triphosphate lyase, EC 4.2.3.12
   H(+) + triphosphate(4-) + 6-pyruvoyl-5,6,7,8-tetrahydropterin <-> H(+) + 7,8-dihydroneopterin 3'-triphosphate(4-)  (intracellular)
   Genes: Thit_2036

19. 7,8-dihydroneopterin 3'-triphosphate acetaldehyde-lyase (6-carboxy-5,6,7,8-tetrahydropterin and triphosphate-forming), EC 4.1.2.50
   H(+) + H2O + 7,8-dihydroneopterin 3'-triphosphate(4-) <-> 2 H(+) + 6-carboxy-5,6,7,8-tetrahydropterin + triphosphate(4-) + acetaldehyde  (intracellular)
   Genes: Thit_2036

Genes: Thit_0737, MetaCyc_GHTM_766_MONOMER, Thit_2038, MetaCyc_GHTM_2106_MONOMER, Thit_2037, MetaCyc_GHTM_2105_MONOMER, Thit_2039, Thit_2036, Thit_0848, MetaCyc_GHTM_879_MONOMER, MetaCyc_GHTM_1086_MONOMER, MetaCyc_GHTM_1317_MONOMER, MetaCyc_GHTM_1470_MONOMER